371601.815 (emmamglass/ProbioticsAndWomensHealth): Exchange and demand reactions
Organism: Bacteroides xylanisolvens
48 reactions.

Boundary reactions, extracellular, both ways: Tetrathionate; L-Tyrosine; Oxaloacetate; K+; D-Fructose; L-Phenylalanine; BIOT; L-Valine; Phosphate; Fe2+; Cl-; Na+; Citrate; Mg; Folate; Thiamin; Mn2+; Citrulline; Pyridoxol; L-Threonine; L-Proline; Adenosine; L-Methionine; Ca2+; Deoxycytidine; Riboflavin; PAN; Co2+; L-Leucine; L-Tryptophan; H2O; H+; Sulfite; methymenaquinol 7; L-Alanine; L-Arginine; L-Asparagine; L-Aspartate; L-Cysteine; L-Glutamine; L-Glutamate; Glycine; L-Histidine; L-Isoleucine; L-Lysine; L-Serine; D-Glucose.

Boundary reactions, cytosol, leaves the system: Biomass.